One subsystem of EMBL GEMs Brevibacillus borstelensis AK1, a genome-scale metabolic model of Brevibacillus borstelensis AK1: 10 reactions and 4 genes.
The model file names no subsystems; reactions are grouped by the subsystem or pathway that their identifiers have in BiGG, VMH, KEGG or MetaCyc, so a group may be only a fragment of its pathway.

1. Agmatine deaminase, EC 3.5.3.12
   Agmatine + H2O → H+ + Ammonium + N-Carbamoylputrescine  (cytosol)

2. N-carbamoylputrescine amidohydrolase
   2 H+ + 2 H2O + N-Carbamoylputrescine → Bicarbonate + Ammonium + Putrescine  (cytosol)
   Genes: ACPT9H_RS14580 [WP_003385639_1]

3. Allantoinase, EC 3.5.2.5
   Allantoin + H2O → Allantoate + H+  (cytosol)
   Genes: WP_003387066.1

4. Nitrous oxide reductase (nadh), EC 1.7.99.6
   H+ + Nitrous oxide + Nicotinamide adenine dinucleotide - reduced → H2O + Nicotinamide adenine dinucleotide + Nitrogen  (cytosol)
   Genes: WP_003389537.1

5. Nitrate reductase (Menaquinol-8) (periplasm), EC 1.7.99.4
   Menaquinol 8 [cytosol] + Nitrate [periplasm] → Menaquinone 8 [cytosol] + H2O [periplasm] + Nitrite [periplasm]

6. Nitrite Reductase (Ubiquinole-8, periplasm)
   3 Ubiquinol-8 [cytosol] + 2 H+ [periplasm] + Nitrite [periplasm] → 3 Ubiquinone-8 [cytosol] + 2 H2O [periplasm] + Ammonium [periplasm]

7. Nitrite Reductase (Menaquinole-8, periplasm)
   3 Menaquinol 8 [cytosol] + 2 H+ [periplasm] + Nitrite [periplasm] → 3 Menaquinone 8 [cytosol] + 2 H2O [periplasm] + Ammonium [periplasm]

8. Nitric oxide dioxygenase, EC 1.14.12.17
   Nicotinamide adenine dinucleotide - reduced + 2 Nitric oxide + 2 O2 → H+ + Nicotinamide adenine dinucleotide + 2 Nitrate  (cytosol)
   Genes: WP_003390183.1

9. Nitric oxide dioxygenase, EC 1.14.12.17
   Nicotinamide adenine dinucleotide phosphate - reduced + 2 Nitric oxide + 2 O2 → H+ + Nicotinamide adenine dinucleotide phosphate + 2 Nitrate  (cytosol)
   Genes: WP_003390183.1

10. Ureidoglycolate hydrolase, EC 3.5.3.19
   2 H+ + H2O + (-)-Ureidoglycolate → CO2 + Glyoxylate + 2 Ammonium  (cytosol)

Genes: WP_003387066.1, ACPT9H_RS14580, WP_003389537.1, WP_003390183.1

Subsystem: Nitrogen metabolism